A KEGG organism pathway
Organism: Listeria monocytogenes SLCC2372 (serotype 1/2c) (Prokaryotes > Bacteria > Bacilli > Listeria)
Derived from the reference map by orthology, which does not show that the pathway is active here.

Reactions
- Acetyl-CoA => Acetoacetyl-CoA. 2 Acetyl-CoA <=> CoA + Acetoacetyl-CoA (R00238, EC 2.3.1.9). Catalysed by acetyl-CoA C-acetyltransferase: LMOSLCC2372_1475.
- Hydrogen peroxide => Oxygen. 2 Hydrogen peroxide <=> Oxygen + 2 H2O (R00009, EC 1.11.1.6). Catalysed by catalase: kat (LMOSLCC2372_2864).
- Glycine => L-Serine. 5,10-Methylenetetrahydrofolate + Glycine + H2O <=> Tetrahydrofolate + L-Serine (R00945, EC 2.1.2.1). Catalysed by glycine hydroxymethyltransferase: glyA (LMOSLCC2372_2602).
- Glycine => Ammonia. Glycine + Tetrahydrofolate + NAD+ <=> 5,10-Methylenetetrahydrofolate + Ammonia + CO2 + NADH + H+ (R01221, EC 1.4.1.27). Catalysed by glycine cleavage system P protein (glycine dehydrogenase) subunit 1: gcvP1 (LMOSLCC2372_1410); glycine cleavage system P protein (glycine dehydrogenase) subunit 2: gcvP2 (LMOSLCC2372_1411); dihydrolipoyl dehydrogenase: pdhD (LMOSLCC2372_1069), LMOSLCC2372_1432; glycine cleavage system T protein (aminomethyltransferase): gcvT (LMOSLCC2372_1409); glycine cleavage system H protein: gcvH (LMOSLCC2372_2487).
- Acetyl-CoA + Oxaloacetate <=> Citrate. Citrate + CoA <=> Acetyl-CoA + H2O + Oxaloacetate (R00351, EC 2.3.3.1, 2.3.3.5). Catalysed by citrate synthase: citZ (LMOSLCC2372_1630).
- Citrate <=> cis-Aconitate. Citrate <=> cis-Aconitate + H2O (R01325, EC 4.2.1.3). Catalysed by aconitate hydratase: acnA (LMOSLCC2372_1707).
- cis-Aconitate <=> Isocitrate. Isocitrate <=> cis-Aconitate + H2O (R01900, EC 4.2.1.3). Catalysed by aconitate hydratase: acnA.
- Formate <=> CO2. Formate + NAD+ <=> H+ + CO2 + NADH (R00519, EC 1.17.1.9). Catalysed by formate dehydrogenase major subunit: fdhF (LMOSLCC2372_2651).
- L-Glutamate => L-Glutamine. ATP + L-Glutamate + Ammonia <=> ADP + Orthophosphate + L-Glutamine (R00253, EC 6.3.1.2). Catalysed by glutamine synthetase: glnA (LMOSLCC2372_1360).
- D-Glycerate => 2-Phospho-D-glycerate. D-Glycerate + ATP <=> 2-Phospho-D-glycerate + ADP (R08572, EC 2.7.1.165). Catalysed by glycerate 2-kinase: garK-1 (LMOSLCC2372_2815), garK-2 (LMOSLCC2372_2912).
- Acetate => Acetyl-CoA. ATP + Acetate + CoA <=> AMP + Diphosphate + Acetyl-CoA (R00235, EC 6.2.1.1). Catalysed by acetyl-CoA synthetase: acsA (LMOSLCC2372_2799).
- 4-Hydroxy-2-oxoglutarate <=> Pyruvate + Glyoxylate (R00470, EC 4.1.3.42). Catalysed by 2-dehydro-3-deoxyphosphogluconate aldolase / (4S)-4-hydroxy-2-oxoglutarate aldolase: LMOSLCC2372_2035.

Name of this pathway: Glyoxylate and dicarboxylate metabolism - Listeria monocytogenes SLCC2372 (serotype 1/2c)
KEGG pathway lmx00630
Class: Metabolism > Carbohydrate metabolism

Modules complete in this genome
- Glycine cleavage system (M00621)
